One subsystem of filtered-Reactions.tbl (DriesClose/Validation-PaRMMoSaHN), a genome-scale metabolic model of an organism or community that the file does not name: 19 reactions and 21 genes.

- ATP + L-Tyrosine + tRNA(Tyr) <-> PPi + H+ + AMP + L-Tyrosyl-tRNA(Tyr) in the cytosol. L-Tyrosine:tRNA(Tyr) ligase (AMP-forming) (EC 6.1.1.1), encoded by MAHDIM_02555.
- ATP + L-Alanine + tRNA(Ala) <-> PPi + H+ + AMP + L-Alanyl-tRNA in the cytosol. L-Alanine:tRNA(Ala) ligase (AMP-forming) (EC 6.1.1.7), encoded by MAHDIM_09720.
- ATP + L-Arginine + tRNA(Arg) <-> PPi + H+ + AMP + L-Arginyl-tRNA in the cytosol. L-Arginine:tRNA(Arg) ligase (AMP-forming) (EC 6.1.1.19), encoded by MAHDIM_11710.
- ATP + L-Asparagine + tRNA(Asn) <-> PPi + H+ + AMP + Asn-tRNA(Asn) in the cytosol. L-Asparagine:tRNA(Asn) ligase (AMP-forming) (EC 6.1.1.22), encoded by MAHDIM_10400.
- ATP + L-Cysteine + tRNA(Cys) <-> PPi + H+ + AMP + L-Cysteinyl-tRNA(Cys) in the cytosol. L-Cysteine:tRNA(Cys) ligase (AMP-forming) (EC 6.1.1.16), encoded by MAHDIM_10770.
- ATP + Glycine + tRNA(Gly) -> PPi + H+ + AMP + Glycyl-tRNA(Gly) in the cytosol. Glycine:tRNA(Gly) ligase (AMP-forming) (EC 6.1.1.14), encoded by MAHDIM_06280 and MAHDIM_06285.
- ATP + L-Histidine + tRNA(His) <-> PPi + H+ + AMP + L-Histidyl-tRNA(His) in the cytosol. L-Histidine:tRNA(His) ligase (AMP-forming) (EC 6.1.1.21), encoded by MAHDIM_11345.
- ATP + L-Isoleucine + tRNA(Ile) -> PPi + H+ + AMP + L-Isoleucyl-tRNA(Ile) in the cytosol. L-Isoleucine:tRNA(Ile) ligase (AMP-forming) (EC 6.1.1.5), encoded by MAHDIM_10835 or MAHDIM_12325.
- ATP + L-Leucine + tRNA(Leu) <-> PPi + H+ + AMP + L-Leucyl-tRNA in the cytosol. L-Leucine:tRNA(Leu) ligase (AMP-forming) (EC 6.1.1.4), encoded by MAHDIM_04825.
- ATP + L-Methionine + tRNA(Met) <-> PPi + H+ + AMP + L-Methionyl-tRNA in the cytosol. L-Methionine:tRNAMet ligase (AMP-forming) (EC 6.1.1.10), encoded by MAHDIM_04710.
- ATP + L-Phenylalanine + tRNA(Phe) <-> PPi + H+ + AMP + L-Phenylalanyl-tRNA(Phe) in the cytosol. L-Phenylalanine:tRNA(Ala) ligase (AMP-forming) (EC 6.1.1.20), encoded by MAHDIM_11225 and MAHDIM_11230.
- ATP + L-Proline + tRNA(Pro) <-> PPi + 2 H+ + AMP + L-Prolyl-tRNA(Pro) in the cytosol. L-Proline:tRNA(Pro) ligase (AMP-forming) (EC 6.1.1.15), encoded by MAHDIM_12125.
- ATP + L-Serine + tRNA(Ser) <-> PPi + 2 H+ + AMP + L-Seryl-tRNA(Ser) in the cytosol. L-Serine:tRNA(Ser) ligase (AMP-forming) (EC 6.1.1.11), encoded by MAHDIM_09660.
- ATP + L-Threonine + tRNA(Thr) <-> PPi + 2 H+ + AMP + L-Threonyl-tRNA(Thr) in the cytosol. L-Threonine:tRNA(Thr) ligase (AMP-forming) (EC 6.1.1.3), encoded by MAHDIM_11130.
- ATP + L-Tryptophan + tRNA(Trp) -> PPi + H+ + AMP + L-Tryptophanyl-tRNA(Trp) in the cytosol. L-Tryptophan -tRNA(Trp) ligase (AMP-forming) (EC 6.1.1.2), encoded by MAHDIM_00685.
- ATP + L-Valine + tRNA(Val) <-> PPi + H+ + AMP + L-Valyl-tRNA(Val) in the cytosol. L-Valine:tRNAVal ligase (AMP-forming) (EC 6.1.1.9), encoded by MAHDIM_10835 or MAHDIM_12325.
- ATP + L-Aspartate + tRNA(Asp) <-> PPi + H+ + AMP + L-Aspartyl-tRNA(Asp) in the cytosol. L-Aspartate:tRNA(Asp) ligase (AMP-forming) (EC 6.1.1.23), encoded by MAHDIM_10400 or MAHDIM_11330.
- ATP + L-Glutamate + tRNA-Glu -> PPi + H+ + AMP + L-Glutamyl-tRNA-Glu in the cytosol. L-Glutamate:tRNA(Glu) ligase (AMP-forming) (EC 6.1.1.17), encoded by MAHDIM_11790.
- ATP + L-Lysine + tRNA(Lys) <-> PPi + H+ + AMP + L-Lysine-tRNA (Lys) in the cytosol. Lysyl-tRNA synthetase (EC 6.1.1.6), encoded by MAHDIM_02495.

Subsystem: tRNA charging